Test_Vnatri (27410/group-assignment-2021-Group-69420-lycopene-production-in-S.cerevisiae): Transport, Outer Membrane Porin (part 1 of 2)
Organism: an organism or community that the file does not name
232 reactions and 11 genes.
The model file names no subsystems; reactions are grouped by the subsystem or pathway that their identifiers have in BiGG, VMH, KEGG or MetaCyc, so a group may be only a fragment of its pathway.

reaction | equation | compartment | EC | gene rule | PMID
(R)-Propane-1,2-diol transport via diffusion (extracellular to periplasm) | (R)-Propane-1,2-diol [extracellular space] ⇌ (R)-Propane-1,2-diol [periplasm] | several | - | WP_020333911.1 or WP_020335310.1 | -
(S)-Propane-1,2-diol transport via diffusion (extracellular to periplasm) | (S)-Propane-1,2-diol [extracellular space] ⇌ (S)-Propane-1,2-diol [periplasm] | several | - | WP_020333911.1 or WP_020335310.1 | -
23cAMP transport via diffusion (extracellular to periplasm) | 2',3'-Cyclic AMP [extracellular space] ⇌ 2',3'-Cyclic AMP [periplasm] | several | - | WP_020333911.1 or WP_020335310.1 | -
23cCMP transport via diffusion (extracellular to periplasm) | 2',3'-Cyclic CMP [extracellular space] ⇌ 2',3'-Cyclic CMP [periplasm] | several | - | WP_020333911.1 or WP_020335310.1 | -
23cGMP transport via diffusion (extracellular to periplasm) | 2',3'-Cyclic GMP [extracellular space] ⇌ 2',3'-Cyclic GMP [periplasm] | several | - | WP_020333911.1 or WP_020335310.1 | -
23cUMP transport via diffusion (extracellular to periplasm) | 2',3'-Cyclic UMP [extracellular space] ⇌ 2',3'-Cyclic UMP [periplasm] | several | - | WP_020333911.1 or WP_020335310.1 | -
Dihydroxyphenylacetaldehyde transport via diffusion (extracellular to periplasm) | 3,4-Dihydroxyphenylacetaldehyde [extracellular space] ⇌ 3,4-Dihydroxyphenylacetaldehyde [periplasm] | several | - | WP_020333911.1 or WP_020335310.1 | -
3AMP transport via diffusion (extracellular to periplasm) | 3'-AMP [extracellular space] ⇌ 3'-AMP [periplasm] | several | - | WP_020333911.1 or WP_020335310.1 | -
3CMP transport via diffusion (extracellular to periplasm) | 3'-cmp [extracellular space] ⇌ 3'-cmp [periplasm] | several | - | WP_020333911.1 or WP_020335310.1 | -
3GMP transport via diffusion (extracellular to periplasm) | 3'-GMP [extracellular space] ⇌ 3'-GMP [periplasm] | several | - | WP_020333911.1 or WP_020335310.1 | -
3 hydroxyphenylacetic acid transport via diffusion extracellular to periplasm | 3 Hydroxyphenylacetic acid [extracellular space] ⇌ 3 Hydroxyphenylacetic acid [periplasm] | several | - | WP_020333911.1 or WP_020334970.1 or WP_020335310.1 | -
3-hydroxypropionate transport via diffusion (extracellular to periplasm) | 3-Hydroxypropanoate [extracellular space] ⇌ 3-Hydroxypropanoate [periplasm] | several | - | WP_020333911.1 or WP_020335310.1 | -
LalaDgluMdap (tripeptide) transport via diffusion (extracellular to periplasm) | L-alanine-D-glutamate-meso-2,6-diaminoheptanedioate [extracellular space] ⇌ L-alanine-D-glutamate-meso-2,6-diaminoheptanedioate [periplasm] | several | - | WP_020333911.1 or WP_020335310.1 | -
3UMP transport via diffusion (extracellular to periplasm) | 3'-UMP [extracellular space] ⇌ 3'-UMP [periplasm] | several | - | WP_020333911.1 or WP_020335310.1 | -
4-hydroxy-benzyl alcohol transport via diffusion (extracellular to periplasm) | 4-Hydroxy-benzyl alcohol [extracellular space] ⇌ 4-Hydroxy-benzyl alcohol [periplasm] | several | - | WP_014231597.1 or WP_020335677.1 | -
LalaDgluMdapDala (pentapeptide) transport via diffusion (extracellular to periplasm) | L-alanine-D-glutamate-meso-2,6-diaminoheptanedioate-D-alanine [extracellular space] ⇌ L-alanine-D-glutamate-meso-2,6-diaminoheptanedioate-D-alanine [periplasm] | several | - | WP_020333911.1 or WP_020335310.1 | -
5-Dehydro-D-gluconate transport via diffusion (extracellular to periplasm) | 5-Dehydro-D-gluconate [extracellular space] ⇌ 5-Dehydro-D-gluconate [periplasm] | several | - | WP_020333911.1 or WP_020335310.1 | -
4-aminobutyrate transport via diffusion (extracellular to periplasm) | 4-Aminobutanoate [extracellular space] ⇌ 4-Aminobutanoate [periplasm] | several | - | WP_020333911.1 or WP_020335310.1 | -
Acetoacetate transport via diffusion (extracellular to periplasm) | Acetoacetate [extracellular space] ⇌ Acetoacetate [periplasm] | several | - | WP_020333911.1 or WP_020335310.1 | -
Acetaldehyde transport via diffusion (extracellular to periplasm) | Acetaldehyde [extracellular space] ⇌ Acetaldehyde [periplasm] | several | - | WP_020333911.1 or WP_020335310.1 | -
N-acetyl-D-galactosamine 1-phosphate transport via diffusion (extracellular to periplasm) | N-Acetyl-D-galactosamine 1-phosphate [extracellular space] ⇌ N-Acetyl-D-galactosamine 1-phosphate [periplasm] | several | - | WP_020333911.1 or WP_020335310.1 | -
N-acetyl-D-glucosamine 1-phosphate transport via diffusion (extracellular to periplasm) | N-Acetyl-D-glucosamine 1-phosphate [extracellular space] ⇌ N-Acetyl-D-glucosamine 1-phosphate [periplasm] | several | - | WP_020333911.1 or WP_020335310.1 | -
N-Acetyl-D-glucosamine transport via diffusion (extracellular to periplasm) | N-Acetyl-D-glucosamine [extracellular space] ⇌ N-Acetyl-D-glucosamine [periplasm] | several | - | WP_020333911.1 or WP_020335310.1 | -
N-acetyl-D-mannosamine transport via diffusion (extracellular to periplasm) | N-Acetyl-D-mannosamine [extracellular space] ⇌ N-Acetyl-D-mannosamine [periplasm] | several | - | WP_020333911.1 or WP_020335310.1 | -
N-acetylmuramate transport via diffusion (extracellular to periplasm) | N-Acetylmuramate [extracellular space] → N-Acetylmuramate [periplasm] | several | - | WP_020333911.1 or WP_020335310.1 | -
O-Acetyl-L-serine transport via diffusion (extracellular to periplasm) | O-Acetyl-L-serine [extracellular space] ⇌ O-Acetyl-L-serine [periplasm] | several | - | WP_020333911.1 or WP_020335310.1 | -
Acetate transport via diffusion (extracellular to periplasm) | Acetate [extracellular space] ⇌ Acetate [periplasm] | several | - | WP_014231597.1 or WP_020333911.1 or WP_020335310.1 or WP_020335677.1 | -
Adenine transport via diffusion (extracellular to periplasm) | Adenine [extracellular space] ⇌ Adenine [periplasm] | several | - | WP_020333911.1 or WP_020335310.1 | -
Agmatine transport via diffusion (extracellular to periplasm) | Agmatine [extracellular space] ⇌ Agmatine [periplasm] | several | - | WP_020333911.1 or WP_020335310.1 | -
Alpha-ketoglutarate transport via diffusion (extracellular to periplasm) | 2-Oxoglutarate [extracellular space] ⇌ 2-Oxoglutarate [periplasm] | several | - | WP_020333911.1 or WP_020335310.1 | -
D-alanyl-D-alanine (DalaDala) transport via diffusion (extracellular to periplasm) | D-Alanyl-D-alanine [extracellular space] ⇌ D-Alanyl-D-alanine [periplasm] | several | - | WP_020333911.1 or WP_020335310.1 | -
L-alanine transport via diffusion (extracellular to periplasm) | L-Alanine [extracellular space] ⇌ L-Alanine [periplasm] | several | - | WP_020333911.1 or WP_020335310.1 | -
Allantoin transport via diffusion (extracellular to periplasm) | Allantoin [extracellular space] ⇌ Allantoin [periplasm] | several | - | WP_020333911.1 or WP_020335310.1 | -
AMP transport via diffusion (extracellular to periplasm) | AMP [extracellular space] ⇌ AMP [periplasm] | several | - | WP_020333911.1 or WP_020335310.1 | -
GlcNAc-anhMurNAc transport via diffusion (extracellular to periplasm) | N-Acetyl-D-glucosamine(anhydrous)N-Acetylmuramic acid [extracellular space] ⇌ N-Acetyl-D-glucosamine(anhydrous)N-Acetylmuramic acid [periplasm] | several | - | WP_020333911.1 or WP_020335310.1 | -
L-arabinose transport via diffusion (extracellular to periplasm) | L-Arabinose [extracellular space] ⇌ L-Arabinose [periplasm] | several | - | WP_020333911.1 or WP_020335310.1 | -
Arbutin transport via diffusion (extracellular to periplasm) | Arbutin [extracellular space] → Arbutin [periplasm] | several | - | WP_020333911.1 or WP_020335310.1 | -
L-arginine transport via diffusion (extracellular to periplasm) | L-Arginine [extracellular space] ⇌ L-Arginine [periplasm] | several | - | WP_020333911.1 or WP_020335310.1 | -
L-ascorbate transport via diffusion (extracellular to periplasm) | L-Ascorbate [extracellular space] ⇌ L-Ascorbate [periplasm] | several | - | WP_020333911.1 or WP_020335310.1 | -
L-asparagine transport via diffusion (extracellular to periplasm) | L-Asparagine [extracellular space] ⇌ L-Asparagine [periplasm] | several | - | WP_020333911.1 or WP_020335310.1 | -
Arsenite transport via diffusion (extracellular to periplasm) | Arsenite [extracellular space] ⇌ Arsenite [periplasm] | several | - | WP_020333911.1 or WP_020335310.1 | -
L-aspartate transport via diffusion (extracellular to periplasm) | L-Aspartate [extracellular space] ⇌ L-Aspartate [periplasm] | several | - | WP_020333911.1 or WP_020335310.1 | -
Butanesulfonate transport via diffusion (extracellular to periplasm) | Butanesulfonate [extracellular space] ⇌ Butanesulfonate [periplasm] | several | - | WP_014231597.1 or WP_020333911.1 or WP_020335310.1 or WP_020335677.1 | -
Butyrate transport via diffusion (extracellular to periplasm) | Butyrate (n-C4:0) [extracellular space] ⇌ Butyrate (n-C4:0) [periplasm] | several | - | WP_014231597.1 or WP_020333911.1 or WP_020335310.1 or WP_020335677.1 | -
Calcium (Ca+2) transport via diffusion (extracellular to periplasm) | Calcium [extracellular space] ⇌ Calcium [periplasm] | several | 3.6.3.8 | WP_014231597.1 or WP_020333911.1 or WP_020335310.1 or WP_020335677.1 | -
Cadmium (Cd+2) transport via diffusion (extracellular to periplasm) | Cadmium [extracellular space] ⇌ Cadmium [periplasm] | several | - | WP_014231597.1 or WP_020333911.1 or WP_020335310.1 or WP_020335677.1 | -
L-Cysteinylglycine transport via diffusion (extracellular to periplasm) | Cys-Gly [extracellular space] ⇌ Cys-Gly [periplasm] | several | - | WP_020333911.1 or WP_020335310.1 | -
Choline transport via diffusion (extracellular to periplasm) | Choline [extracellular space] ⇌ Choline [periplasm] | several | - | WP_020333911.1 or WP_020335310.1 | -
Chitobiose transport via diffusion (extracellular to periplasm) | N,N'-diacetylchitobiose [extracellular space] ⇌ N,N'-diacetylchitobiose [periplasm] | several | - | WP_020333911.1 or WP_020335310.1 | -
Citrate transport via diffusion (extracellular to periplasm) | Citrate [extracellular space] ⇌ Citrate [periplasm] | several | - | WP_020333911.1 or WP_020335310.1 | -
Cellobiose transport transport via diffusion extracellular to periplasm | Cellobiose [extracellular space] ⇌ Cellobiose [periplasm] | several | - | WP_020333911.1 or WP_020334970.1 or WP_020335310.1 | -
Cellobiose transport via permease | Cellobiose [periplasm] → Cellobiose [cytosol] | several | - | WP_020333169.1 | -
Chloride (Cl-1) transport via diffusion (extracellular to periplasm) | Chloride [extracellular space] ⇌ Chloride [periplasm] | several | - | WP_014231597.1 or WP_020333911.1 or WP_020335310.1 or WP_020335677.1 | -
CMP transport via diffusion (extracellular to periplasm) | CMP [extracellular space] ⇌ CMP [periplasm] | several | - | WP_020333911.1 or WP_020335310.1 | -
Chloramphenicol transport via diffusion (extracellular to periplasm) | Chloramphenicol [extracellular space] ⇌ Chloramphenicol [periplasm] | several | - | WP_020333911.1 or WP_020335310.1 | -
CO2 transport via diffusion (extracellular to periplasm) | CO2 [extracellular space] ⇌ CO2 [periplasm] | several | - | WP_014231597.1 or WP_020333911.1 or WP_020335310.1 or WP_020335677.1 | -
Cobalt (Co+2) transport via diffusion (extracellular to periplasm) | Co2+ [extracellular space] ⇌ Co2+ [periplasm] | several | - | WP_014231597.1 or WP_020333911.1 or WP_020335310.1 or WP_020335677.1 | -
L-carnitine transport via diffusion (extracellular to periplasm) | L-Carnitine [extracellular space] ⇌ L-Carnitine [periplasm] | several | - | WP_020333911.1 or WP_020335310.1 | -
Copper (Cu+2) transport via diffusion (extracellular to periplasm) | Cu2+ [extracellular space] ⇌ Cu2+ [periplasm] | several | - | WP_014231597.1 or WP_020333911.1 or WP_020335310.1 or WP_020335677.1 | -
Copper (Cu+1) transport via diffusion (extracellular to periplasm) | Cu+ [extracellular space] ⇌ Cu+ [periplasm] | several | - | WP_014231597.1 or WP_020333911.1 or WP_020335310.1 or WP_020335677.1 | -
Cyanide transport via diffusion (extracellular to periplasm) | Hydrogen cyanide [extracellular space] ⇌ Hydrogen cyanide [periplasm] | several | - | WP_020333911.1 or WP_020335310.1 | -
Cyanate transport via diffusion (extracellular to periplasm) | Cyanate [extracellular space] ⇌ Cyanate [periplasm] | several | - | WP_020333911.1 or WP_020335310.1 | -
L-cysteine transport via diffusion (extracellular to periplasm) | L-Cysteine [extracellular space] ⇌ L-Cysteine [periplasm] | several | - | WP_020333911.1 or WP_020335310.1 | -
Cytidine transport via diffusion (extracellular to periplasm) | Cytidine [extracellular space] ⇌ Cytidine [periplasm] | several | - | WP_020333911.1 or WP_020335310.1 | -
D-Alanine transport via diffusion (extracellular to periplasm) | D-Alanine [extracellular space] ⇌ D-Alanine [periplasm] | several | - | WP_020333911.1 or WP_020335310.1 | -
DAMP transport via diffusion (extracellular to periplasm) | DAMP [extracellular space] ⇌ DAMP [periplasm] | several | - | WP_020333911.1 or WP_020335310.1 | -
D-arabinose transport via diffusion (extracellular to periplasm) | D Arabinose [extracellular space] ⇌ D Arabinose [periplasm] | several | - | WP_020333911.1 or WP_020334970.1 or WP_020335310.1 | -
Decanoate transport via diffusion (extracellular to periplasm) | Decanoate (n-C10:0) [extracellular space] ⇌ Decanoate (n-C10:0) [periplasm] | several | - | WP_020333911.1 or WP_020335310.1 | -
DCMP transport via diffusion (extracellular to periplasm) | DCMP [extracellular space] ⇌ DCMP [periplasm] | several | - | WP_020333911.1 or WP_020335310.1 | -
2-dehydro-3-deoxy-D-gluconate transport via diffusion (extracellular to periplasm) | 2-Dehydro-3-deoxy-D-gluconate [extracellular space] ⇌ 2-Dehydro-3-deoxy-D-gluconate [periplasm] | several | - | WP_020333911.1 or WP_020335310.1 | -
DGMP transport via diffusion (extracellular to periplasm) | DGMP [extracellular space] ⇌ DGMP [periplasm] | several | - | WP_020333911.1 or WP_020335310.1 | -
Deoxyguanosine transport via diffusion (extracellular to periplasm) | Deoxyguanosine [extracellular space] ⇌ Deoxyguanosine [periplasm] | several | - | WP_020333911.1 or WP_020335310.1 | -
Dihydroxyacetone transport via diffusion (extracellular to periplasm) | Dihydroxyacetone [extracellular space] ⇌ Dihydroxyacetone [periplasm] | several | - | WP_020333911.1 or WP_020335310.1 | -
DIMP transport via diffusion (extracellular to periplasm) | DIMP [extracellular space] ⇌ DIMP [periplasm] | several | - | WP_020333911.1 or WP_020335310.1 | -
Deoxyinosine transport via diffusion (extracellular to periplasm) | Deoxyinosine [extracellular space] ⇌ Deoxyinosine [periplasm] | several | - | WP_020333911.1 or WP_020335310.1 | -
D-lactate transport via diffusion (extracellular to periplasm) | D-Lactate [extracellular space] ⇌ D-Lactate [periplasm] | several | - | WP_020333911.1 or WP_020335310.1 | -
Dimethyl sulfoxide transport via diffusion (extracellular to periplasm) | Dimethyl sulfoxide [extracellular space] ⇌ Dimethyl sulfoxide [periplasm] | several | - | WP_020333911.1 or WP_020335310.1 | -
Dimethyl sulfide transport via diffusion (extracellular to periplasm) | Dimethyl sulfide [extracellular space] ⇌ Dimethyl sulfide [periplasm] | several | - | WP_020333911.1 or WP_020335310.1 | -
Dopamine transport via diffusion (extracellular to periplasm) | Dopamine [extracellular space] ⇌ Dopamine [periplasm] | several | - | WP_020333911.1 or WP_020335310.1 | -
Doxorubicin transport via diffusion (extracellular to periplasm) | Doxorubicin [extracellular space] ⇌ Doxorubicin [periplasm] | several | - | WP_020333911.1 or WP_020335310.1 | -
Deoxyribose transport via diffusion extracellular to periplasm | Deoxyribose [extracellular space] ⇌ Deoxyribose [periplasm] | several | - | WP_020333911.1 or WP_020335310.1 | -
DTMP transport via diffusion (extracellular to periplasm) | DTMP [extracellular space] ⇌ DTMP [periplasm] | several | - | WP_020333911.1 or WP_020335310.1 | -
DUMP transport via diffusion (extracellular to periplasm) | DUMP [extracellular space] ⇌ DUMP [periplasm] | several | - | WP_020333911.1 or WP_020335310.1 | -
Ethanolamine transport via diffusion (extracellular) | Ethanolamine [extracellular space] ⇌ Ethanolamine [periplasm] | several | - | WP_020333911.1 or WP_020335310.1 | -
Ethanesulfonate transport via diffusion (extracellular to periplasm) | Ethanesulfonate [extracellular space] ⇌ Ethanesulfonate [periplasm] | several | - | WP_014231597.1 or WP_020333911.1 or WP_020335310.1 or WP_020335677.1 | -
Ethanol transport via diffusion (extracellular to periplasm) | Ethanol [extracellular space] ⇌ Ethanol [periplasm] | several | - | WP_014231597.1 or WP_020333911.1 or WP_020335310.1 or WP_020335677.1 | -
Formaldehyde transport via diffusion (extracellular to periplasm) | Formaldehyde [extracellular space] ⇌ Formaldehyde [periplasm] | several | - | WP_020333911.1 or WP_020335310.1 | -
Iron (II) transport via diffusion (extracellular to periplasm) | Fe2+ [extracellular space] ⇌ Fe2+ [periplasm] | several | - | WP_014231597.1 or WP_020333911.1 or WP_020335310.1 or WP_020335677.1 | -
Iron (III) transport via diffusion (extracellular to periplasm) | Fe3+ [extracellular space] ⇌ Fe3+ [periplasm] | several | - | WP_014231597.1 or WP_020333911.1 or WP_020335310.1 or WP_020335677.1 | -
Formamide transport via diffusion extracellular to periplasm | Formamide [extracellular space] ⇌ Formamide [periplasm] | several | - | WP_020333911.1 or WP_020335310.1 | -
Formate transport via diffusion (extracellular to periplasm) | Formate [extracellular space] ⇌ Formate [periplasm] | several | - | WP_014231597.1 or WP_020333911.1 or WP_020335310.1 or WP_020335677.1 | -
D-fructose transport via diffusion (extracellular to periplasm) | D-Fructose [extracellular space] ⇌ D-Fructose [periplasm] | several | - | WP_020333911.1 or WP_020335310.1 | -
D-fructuronate transport via diffusion (extracellular) | D-Fructuronate [extracellular space] ⇌ D-Fructuronate [periplasm] | several | - | WP_020333911.1 or WP_020335310.1 | -
L-fucose transport via diffusion (extracellular to periplasm) | L-Fucose [extracellular space] ⇌ L-Fucose [periplasm] | several | - | WP_020333911.1 or WP_020335310.1 | -
Fumarate transport via diffusion (extracellular to periplasm) | Fumarate [extracellular space] ⇌ Fumarate [periplasm] | several | - | WP_020333911.1 or WP_020335310.1 | -
Fusidic acid transport via diffusion (extracellular to periplasm) | Fusidic acid [extracellular space] ⇌ Fusidic acid [periplasm] | several | - | WP_020333911.1 or WP_020335310.1 | -
D-glucose 1-phosphate transport via diffusion | D-Glucose 1-phosphate [extracellular space] ⇌ D-Glucose 1-phosphate [periplasm] | several | - | WP_020333911.1 or WP_020335310.1 | -
Glycero-3-phosphocholine transport via diffusion (extracellular to periplasm) | Sn-Glycero-3-phosphocholine [extracellular space] ⇌ Sn-Glycero-3-phosphocholine [periplasm] | several | - | WP_020333911.1 or WP_020335310.1 | -
Glycero-3-phosphoethanolamine transport via diffusion (extracellular to periplasm) | Sn-Glycero-3-phosphoethanolamine [extracellular space] ⇌ Sn-Glycero-3-phosphoethanolamine [periplasm] | several | - | WP_020333911.1 or WP_020335310.1 | -
Glycerophoglycerol transport via diffusion (extracellular to periplasm) | Glycerophosphoglycerol [extracellular space] ⇌ Glycerophosphoglycerol [periplasm] | several | - | WP_020333911.1 or WP_020335310.1 | -
Glycero-3-phospho-1-inositol transport via diffusion (extracellular to periplasm) | Sn-Glycero-3-phospho-1-inositol [extracellular space] ⇌ Sn-Glycero-3-phospho-1-inositol [periplasm] | several | - | WP_020333911.1 or WP_020335310.1 | -
Glycerophosphserine transport via diffusion (extracellular to periplasm) | Glycerophosphoserine [extracellular space] ⇌ Glycerophosphoserine [periplasm] | several | - | WP_020333911.1 or WP_020335310.1 | -
D-galactose 1-phosphate transport via diffusion (extracellular to periplasm) | Alpha-D-Galactose 1-phosphate [extracellular space] ⇌ Alpha-D-Galactose 1-phosphate [periplasm] | several | - | WP_020333911.1 or WP_020335310.1 | -
Beta D-galactose transport via diffusion (extracellular to periplasm) | Beta D-Galactose [extracellular space] ⇌ Beta D-Galactose [periplasm] | several | - | WP_020333911.1 or WP_020335310.1 | -
D-galactarte transport via diffusion (extracellular to periplasm) | D-Galactarate [extracellular space] ⇌ D-Galactarate [periplasm] | several | - | WP_020333911.1 or WP_020335310.1 | -
D-galactose transport via diffusion (extracellular to periplasm) | D-Galactose [extracellular space] ⇌ D-Galactose [periplasm] | several | - | WP_020333911.1 or WP_020335310.1 | -
Galactitol transport via diffusion (extracellular to periplasm) | Galactitol [extracellular space] ⇌ Galactitol [periplasm] | several | - | WP_020333911.1 or WP_020335310.1 | -
D-galacturonate transport via diffusion (extracellular to periplasm) | D-Galacturonate [extracellular space] ⇌ D-Galacturonate [periplasm] | several | - | WP_014231597.1 or WP_020333911.1 or WP_020335310.1 or WP_020335677.1 | -
D-glucosamine transport via diffusion (extracellular to periplasm) | D-Glucosamine [extracellular space] ⇌ D-Glucosamine [periplasm] | several | - | WP_020333911.1 or WP_020335310.1 | -
Gamma-butyrobetaine transport via diffusion (extracellular to periplasm) | Gamma-butyrobetaine [extracellular space] ⇌ Gamma-butyrobetaine [periplasm] | several | - | WP_020333911.1 or WP_020335310.1 | -
D-gluconate transport via diffusion (extracellular to periplasm) | D-Gluconate [extracellular space] ⇌ D-Gluconate [periplasm] | several | - | WP_020333911.1 or WP_020335310.1 | -
D-glucarate transport via diffusion (extracellular to periplasm) | D-Glucarate [extracellular space] ⇌ D-Glucarate [periplasm] | several | - | WP_020333911.1 or WP_020335310.1 | -
Glucose transport via diffusion (extracellular to periplasm) | D-Glucose [extracellular space] ⇌ D-Glucose [periplasm] | several | - | WP_014235001.1 or WP_020333911.1 or WP_020335310.1 | -
D-glucuronate 1-phosphate transport via diffusion (extracellular to periplasm) | D-Glucuronate 1-phosphate [extracellular space] ⇌ D-Glucuronate 1-phosphate [periplasm] | several | - | WP_020333911.1 or WP_020335310.1 | -
D-glucuronat transport via diffusion (extracellular to periplasm) | D-Glucuronate [extracellular space] ⇌ D-Glucuronate [periplasm] | several | - | WP_014231597.1 or WP_020333911.1 or WP_020335310.1 or WP_020335677.1 | -